Core_model_1_0_0_alpha (Subasree514/Flux_Simulations): L-isoleucine degradation I
Organism: an organism or community that the file does not name
7 reactions.

1. 1.1.1.178-RXN (1.1.1.178_RXN_x)
   NAD + 2-METHYL-3-HYDROXY-BUTYRYL-COA → 2-METHYL-ACETO-ACETYL-COA + NADH + H+  (peroxisome)

2. BRANCHED-CHAINAMINOTRANSFERILEU-RXN:Branched-chain amino acid aminotransferase (BRANCHED_CHAINAMINOTRANSFERILEU_RXN_m), EC 2.6.1.42
   2-KETOGLUTARATE + L-Isoleucine ⇌ L-Glutamate + 2-KETO-3-METHYL-VALERATE  (mitochondrion)

3. 2KETO-3METHYLVALERATE-RXN:NIL (2KETO_3METHYLVALERATE_RXN_m)
   CO-A + 2-KETO-3-METHYL-VALERATE + NAD → CARBON-DIOXIDE + 2-METHYL-BUTYRYL-COA + NADH  (mitochondrion)

4. 2-METHYLACYL-COA-DEHYDROGENASE-RXN:2-methylacyl-CoA dehydrogenase (2_METHYLACYL_COA_DEHYDROGENASE_RXN_m), EC 1.3.99.12
   2-METHYL-BUTYRYL-COA [mitochondrion] + UBIQUINONE [mitochondrion innermembrane interacting with cristal space] → UBIQUINOL [mitochondrion innermembrane interacting with cristal space] + (E)-2-methylcrotonoyl-CoA [mitochondrion]

5. TIGLYLCOA-HYDROXY-RXN:Enoyl-CoA hydratase (TIGLYLCOA_HYDROXY_RXN_m), EC 4.2.1.17
   (E)-2-methylcrotonoyl-CoA + H2O → 2-METHYL-3-HYDROXY-BUTYRYL-COA  (mitochondrion)

6. BRANCHED-CHAINAMINOTRANSFERILEU-RXN:Branched-chain amino acid aminotransferase (BRANCHED_CHAINAMINOTRANSFERILEU_RXN_p), EC 2.6.1.42
   L-Isoleucine + 2-KETOGLUTARATE ⇌ L-Glutamate + 2-KETO-3-METHYL-VALERATE  (plastid)

7. METHYLACETOACETYLCOATHIOL-RXN:Acetyl-CoA C-acyltransferase (METHYLACETOACETYLCOATHIOL_RXN_m), EC 2.3.1.9
   2-METHYL-ACETO-ACETYL-COA + CO-A → ACETYL-COA + PROPIONYL-COA  (mitochondrion)